A KEGG organism pathway
Organism: Helicobacter pylori F30 (Prokaryotes > Bacteria > Campylobacterota > Helicobacter)
Projected from a reference pathway through KEGG orthologs, so not all of it need apply to this organism.

Interactions and regulation (reference wiring, genes placed by orthology):
- luxS is linked to R-THMF (relation type not given).

Genes:
- ribA (HPF30_0529): GTP cyclohydrolase II [K01497; EC 3.5.4.25]
- aroF (HPF30_1161): tyrosine-regulated 3-deoxy-D-arabino-heptulosonate 7-phosphate synthase [K01626; EC 2.5.1.54]
- trpE (HPF30_0115): anthranilate synthase component I [K01657; EC 4.1.3.27]
- trpG (HPF30_0116): anthranilate synthase component II [K01658; EC 4.1.3.27]
- secA (HPF30_0545): preprotein translocase subunit SecA [K03070; EC 7.4.2.8]
- secE (HPF30_0190): preprotein translocase subunit SecE [K03073]
- secG (HPF30_0142): preprotein translocase subunit SecG [K03075]
- secY (HPF30_0100): preprotein translocase subunit SecY [K03076]
- ffh (HPF30_0238): signal recognition particle protein [K03106; EC 3.6.5.4]
- ftsY (HPF30_0570): fused signal recognition particle receptor [K03110]
- yajC (HPF30_1432): preprotein translocase subunit YajC [K03210]
- yidC (HPF30_1317): YidC/Oxa1 family membrane protein insertase [K03217]
- luxS (HPF30_1185): S-ribosylhomocysteinase [K07173; EC 4.4.1.21]
- ribD (HPF30_1375): riboflavin biosynthesis protein [K11752; EC 3.5.4.26, 1.1.1.193]

The pathway described above: Quorum sensing - Helicobacter pylori F30
KEGG pathway hpf02024
Class: Cellular Processes > Cellular community - prokaryotes

Quorum sensing (QS) is a regulatory system that allows bacteria to share information about cell density and adjust gene expression accordingly. All QS bacteria produce and release chemical signal molecules called autoinducers (AIs) that increase in concentration as a function of cell density. The most commonly studied AIs belong to one of the following three categories: acylated homoserine lactones, also referred to as AI-1, used by Gram-negative bacteria; peptide signals, used by Gram-positive bacteria; and AI-2, used by both Gram-negative and Gram-positive bacteria. QS can be divided into at least 4 steps: production of AIs by the bacterial cell; release of AIs, either actively or passively, into the surrounding environment; recognition of AIs by specific receptors; and leading to changes in gene regulation once they exceed a threshold concentration. The processes controlled by QS include virulence, competence, conjugation, antibiotic production, motility, sporulation, and biofilm formation.
